One subsystem of AGORA2 Streptococcus oralis SK255, a genome-scale metabolic model of Streptococcus oralis SK255, version 2.01: 14 reactions and 16 genes.

1. NAD Kinase, EC 2.7.1.23
   ATP + NAD+ => ADP + H+ + NADP+  (cytosol)
   Genes: HMPREF9968_RS12590
   Rhea 18632; KEGG R00104; MetaNetX MNXR101882

2. NAD kinase (dTTP), EC 2.7.1.23
   dTTP + NAD+ => dTDP + H+ + NADP+  (cytosol)
   Genes: HMPREF9968_RS12590
   MetaNetX MNXR94325

3. nicotinamide-nucleotide adenylyltransferase, EC 2.7.7.1, 2.7.7.18
   ATP + H+ + NMN => NAD+ + Diphosphate  (cytosol)
   Genes: HMPREF9968_RS08245 or HMPREF9968_RS05705
   Rhea 21363; KEGG R00137; MetaNetX MNXR95841

4. NMN phosphatase, EC 3.1.3.2
   ADP + H+ + NMN => ATP + N-Ribosylnicotinamide  (cytosol)
   Genes: HMPREF9968_RS08245 or HMPREF9968_RS08875
   MetaNetX MNXR4644

5. Purine-Nucleoside Phosphorylase, EC 2.4.2.-, 2.4.2.1
   phosphate + N-Ribosylnicotinamide <=> H+ + Nicotinamide + alpha-D-Ribose 1-phosphate  (cytosol)
   Genes: (HMPREF9968_RS09160 or HMPREF9968_RS09145) or HMPREF9968_RS09160 or (WP_025171735.1 or WP_000143365.1)
   KEGG R02294; MetaNetX MNXR103048

6. nicotinamidase, EC 3.5.1.19
   H2O + Nicotinamide => Nicotinate + Ammonium  (cytosol)
   Genes: HMPREF9968_RS03625
   MetaNetX MNXR83458

7. NAPRTase, EC 2.4.2.11
   H+ + Nicotinate + 5-Phospho-alpha-D-ribose 1-diphosphate => Nicotinate D-ribonucleotide + Diphosphate  (cytosol)
   Genes: WP_000283142.1 or HMPREF9968_RS11365
   MetaNetX MNXR101910

8. Nicotinate-Nucleotide Adenylyltransferase, EC 2.7.7.1, 2.7.7.18
   ATP + H+ + Nicotinate D-ribonucleotide => Deamino-NAD+ + Diphosphate  (cytosol)
   Genes: 1005704.3.489.peg
   Rhea 22863; KEGG R03005; MetaNetX MNXR101978

9. NAD synthase (nh3), EC 6.3.1.5, 6.3.5.1
   ATP + Deamino-NAD+ + Ammonium => AMP + H+ + NAD+ + Diphosphate  (cytosol)
   Genes: 1005704.3.1624.peg
   Rhea 21191; KEGG R00189; MetaNetX MNXR101897

10. NAD Synthase (Glutamine-Hydrolysing), EC 6.3.5.1
   ATP + Deamino-NAD+ + L-glutamine + H2O => AMP + L-glutamate + H+ + NAD+ + Diphosphate  (cytosol)
   Genes: WP_001042272.1
   Rhea 24387; KEGG R00257; MetaNetX MNXR97678

11. Nicotinate-nucleotide dimethylbenzimidazole phosphoribosyltransferase, EC 2.4.2.21
   5,6-Dimethylbenzimidazole + Nicotinate D-ribonucleotide => N1-(5-Phospho-alpha-D-ribosyl)-5,6-dimethylbenzimidazole + H+ + Nicotinate  (cytosol)
   MetaNetX MNXR3837

12. nucleotide phosphatase, EC 2.4.2.1
   H+ + Nicotinate + alpha-D-Ribose 1-phosphate <=> Nicotinate D-ribonucleoside + phosphate  (cytosol)
   Genes: (HMPREF9968_RS09145 or HMPREF9968_RS09160) or (WP_025171735.1 or WP_000143365.1)
   MetaNetX MNXR3856

13. Nicotinate D-Ribonucleotide Phosphohydrolase, EC 3.1.3.-, 3.1.3.5
   H2O + Nicotinate D-ribonucleotide => Nicotinate D-ribonucleoside + phosphate  (cytosol)
   Genes: HMPREF9968_RS08190
   Rhea 30938; KEGG R03346; MetaNetX MNXR102027

14. NADH peroxidase
   Hydrogen peroxide + H+ + NADH => 2 H2O + NAD+  (cytosol)
   Genes: HMPREF9968_RS07300 or HMPREF9968_RS07300

Genes: HMPREF9968_RS12590, 1005704.3.1624.peg, WP_001042272.1, WP_000283142.1, HMPREF9968_RS11365, HMPREF9968_RS08245, HMPREF9968_RS05705, HMPREF9968_RS08875, HMPREF9968_RS03625, 1005704.3.489.peg, HMPREF9968_RS09145, HMPREF9968_RS09160, WP_025171735.1, WP_000143365.1, HMPREF9968_RS07300, HMPREF9968_RS08190

Subsystem: NAD metabolism